AGORA2 Streptococcus pneumoniae GA13856: Cell wall biosynthesis
Organism: Streptococcus pneumoniae GA13856
52 reactions and 21 genes.

reaction | equation | compartment | EC | gene rule | PMID
CDPGLYCGPT: CDP-glycerol polyglycerophosphate glycerophosphotransferase | N-Acetyl-beta-D-mannosaminyl-1,4-N-acetyl-D- glucosaminyldiphosphoundecaprenol + 45 CDPglycerol ⇌ 45 CMP + 45 H+ + Prenol-45n teichoic acid | cytosol | - | - | -
ALAPGPL: D-alanine-polyphosphoribitol ligase | 45 D-alanine + 45 ATP + Prenol-45n teichoic acid → 45 AMP + 45 H2O + 45 Diphosphate + Prenol-45n teichoic acid-alanine substituted | cytosol | - | SPAR34_RS13085 and SPAR34_RS13075 and SPAR34_RS13080 and SPAR34_RS13070 | -
TECAAE: Teichoic acid D-alanine substituted export | Peptidoglycan polymer (n-1 subunits) + Prenol-45n teichoic acid-alanine substituted ⇌ glycerol teichoic acid (n=45), linked, D-ala substituted + Undecaprenyl phosphate | cytosol | - | - | -
ACGAMT: UDP-N-acetylglucosamine:undecaprenylphosphate N-acetylglucosamine -1-phosphate transferase | UDP-N-acetyl-alpha-D-glucosamine(2-) + Undecaprenyl phosphate → UMP + Undecaprenyl diphospho N-acetyl-glucosamine | cytosol | 2.7.8.33 | - | -
TECA4S: Minor teichoic acid synthesis (n=30) | H2O + 30 UDP-N-acetyl-D-galactosamine(2-) + 30 UDPglucose ⇌ minor teichoic acid (acetylgalactosamine glucose phosphate, n=30) + 30 UDP + 30 UMP | cytosol | - | - | -
TEICH45: teichuronic acid n=45 unlinked GalNAc-GlcA repeated | 45 UDP-N-acetyl-D-galactosamine(2-) + 45 UDP-D-glucuronate ⇌ 45 H+ + teichuronic acid (GlcA + GalNac, 45 repeating unit) + 45 UDP + 45 UMP | cytosol | - | unknown gene and SPAR34_RS04695 and unknown genes | -
PAPPT2: phospho-N-acetylmuramoyl-pentapeptide-transferase (gamma-glutamate) | UDP-N-acetylmuramoyl-L-alanyl-gamma-D-glutamyl-L-lysyl-D-alanyl-D-alanine + Undecaprenyl phosphate → Undecaprenyl-diphospho-N-acetylmuramoyl-L-alanyl-gamma-D-glutamyl-L-lysyl-D-alanyl-D-alanine + UMP | cytosol | 2.7.8.13 | SPAR34_RS04635 | -
UAGPT2: UDP-N-acetylglucosamine-N-acetylmuramyl-(pentapeptide)pyrophosphoryl-undecaprenol N-acetylglucosamine transferase | Undecaprenyl-diphospho-N-acetylmuramoyl-L-alanyl-gamma-D-glutamyl-L-lysyl-D-alanyl-D-alanine + UDP-N-acetyl-alpha-D-glucosamine(2-) → H+ + Undecaprenyl-diphospho-N-acetylmuramoyl-(N-acetylglucosamine)-L-alanyl-gamma-D-glutamyl-L-lysyl-D-alanyl-D-alanine + UDP | cytosol | 2.4.1.227 | SPAR34_RS06145 | -
GLNSP2: glutamine synthetase (uaaGgla) | ATP + Ammonium + Undecaprenyl-diphospho-N-acetylmuramoyl-(N-acetylglucosamine)-L-alanyl-gamma-D-glutamyl-L-lysyl-D-alanyl-D-alanine → ADP + H+ + phosphate + Undecaprenyl-diphospho-N-acetylmuramoyl-(N-acetylglucosamine)-L-alanyl-D-isoglutaminyl-L-lysyl-D-alanyl-D-alanine | cytosol | 6.3.1.2 | SPAR34_RS05360 | -
PAPPT3: phospho-N-acetylmuramoyl-pentapeptide-transferase (meso-2,6-diaminopimelate) | Undecaprenyl phosphate + UDP-N-acetylmuramoyl-L-alanyl-D-glutamyl-meso-2,6-diaminopimeloyl-D-alanyl-D-alanine → Undecaprenyl-diphospho-N-acetylmuramoyl-L-alanyl-D-glutamyl-meso-2,6-diaminopimeloyl-D-alanyl-D-alanine + UMP | cytosol | 2.7.8.13 | SPAR34_RS04635 | -
UAGPT3: UDP-N-acetylglucosamine-N-acetylmuramyl-(pentapeptide)pyrophosphoryl-undecaprenol N-acetylglucosamine transferase | UDP-N-acetyl-alpha-D-glucosamine(2-) + Undecaprenyl-diphospho-N-acetylmuramoyl-L-alanyl-D-glutamyl-meso-2,6-diaminopimeloyl-D-alanyl-D-alanine → H+ + Undecaprenyl-diphospho-N-acetylmuramoyl-(N-acetylglucosamine)-L-ala-D-glu-meso-2,6-diaminopimeloyl-D-ala-D-ala + UDP | cytosol | 2.4.1.227 | SPAR34_RS06145 | -
GLNSP3: glutamine synthetase (uaagmda) | ATP + Ammonium + Undecaprenyl-diphospho-N-acetylmuramoyl-(N-acetylglucosamine)-L-ala-D-glu-meso-2,6-diaminopimeloyl-D-ala-D-ala → ADP + H+ + phosphate + Undecaprenyl-diphospho-N-acetylmuramoyl-(N-acetylglucosamine)-L-alanyl-D-glutaminyl-meso-2,6-diaminopimeloyl-D-alanyl-D-alanine | cytosol | 6.3.1.2 | SPAR34_RS05360 | -
PEPGLY: Peptidoglycan subunit synthesis | Peptidoglycan polymer (n-1 subunits) + H+ + Undecaprenyl-diphospho-N-acetylmuramoyl-(N-acetylglucosamine)-L-ala-D-glu-meso-2,6-diaminopimeloyl-D-ala-D-ala → Peptidoglycan polymer (n subunits) + CO2 + Undecaprenyl diphosphate | cytosol | - | SPAR34_RS12715 or SPAR34_RS04750 or SPAR34_RS12190 | -
UDCPDP: undecaprenyl-diphosphatase | H2O + Undecaprenyl diphosphate → H+ + phosphate + Undecaprenyl phosphate | cytosol | 3.6.1.27 | SPAR34_RS05160 | -
TECAGE: Teichoic acid glucose substituted export | Peptidoglycan polymer (n-1 subunits) + Prenol-45n teichoic acid-glucose substituted ⇌ glycerol teichoic acid (n=45), linked, glucose substituted + Undecaprenyl phosphate | cytosol | - | - | -
TECAUE: Teichoic acid unsubstituted export | Peptidoglycan polymer (n-1 subunits) + Prenol-45n teichoic acid ⇌ glycerol teichoic acid (n=45), linked, unsubstituted + Undecaprenyl phosphate | cytosol | - | - | -
PGPGT: Polyglycerol-phosphate alpha-glucosyltransferase | Prenol-45n teichoic acid + 45 UDPglucose ⇌ 45 H+ + Prenol-45n teichoic acid-glucose substituted + 45 UDP | cytosol | - | - | -
G1PACT: glucosamine-1-phosphate N-acetyltransferase | Acetyl-CoA + D-Glucosamine 1-phosphate → N-Acetyl-D-glucosamine 1-phosphate + CoA + H+ | cytosol | 2.3.1.157 | 760775.3.908_5_4.peg | -
GLNSP1: glutamine synthetase (uaaAgld) | ATP + Ammonium + Undecaprenyl-diphospho-N-acetylmuramoyl-(N-acetylglucosamine)-L-alanyl-D-glutamyl-L-lysyl-D-alanyl-D-alanine → ADP + H+ + phosphate + Undecaprenyl-diphospho-N-acetylmuramoyl-(N-acetylglucosamine)-L-alanyl-D-glutaminyl-L-lysyl-D-alanyl-D-alanine | cytosol | 6.3.1.2 | SPAR34_RS05360 | -
HDG3PACT: Hexadecanoyl(palmitoyl)-glycerol-3-phosphate O-acyltransferase | Glycerol 3-phosphate + fa6coa,Iso-C16:0 CoA Isohexadecanoyl-CoA ⇌ 1-hexadecanoyl-sn-glycerol 3-phosphate + CoA | cytosol | - | SPAR34_RS06835 and SPAR34_RS03330 | -
IHDUDPMG: isoheptadecanoyl-UDP-glucosyltransferase (monoglucosyl) | 1,2-Diisoheptadecanoyl-sn-glycerol + UDPglucose ⇌ H+ + Monoglucosyl-1,2 diisoheptadecanoylglycerol + UDP | cytosol | - | - | -
IHDUDPG: isoheptadecanoyl-UDP-glucosyltransferase (diglucosyl) | Monoglucosyl-1,2 diisoheptadecanoylglycerol + UDPglucose ⇌ Diglucosyl-1,2 diisoheptadecanoylglycerol + H+ + UDP | cytosol | - | - | -
TECA1SI17: isoheptadecanoyl-lipoteichoic acid synthesis (n=24), linked, unsubstituted | 24 CDPglycerol + Diglucosyl-1,2 diisoheptadecanoylglycerol ⇌ 24 CMP + 24 H+ + Isoheptadecanoyllipoteichoic acid (n=24), linked, unsubstituted | cytosol | 2.7.8.12 | - | -
TECA2SI17: Isoheptadecanoyl-lipoteichoic acid synthesis n=24 linked glucose substituted | Isoheptadecanoyllipoteichoic acid (n=24), linked, unsubstituted + 24 UDPglucose ⇌ 24 H+ + Isoheptadecanoyllipoteichoic acid (n=24), linked, glucose substituted + 24 UDP | cytosol | - | - | -
TECA3SI17: Isoheptadecanoyl-lipoteichoic acid synthesis n=24 unlinked D-alanine substituted | 24 D-alanine + 24 ATP + Isoheptadecanoyllipoteichoic acid (n=24), linked, unsubstituted → 24 AMP + 24 H2O + Isoheptadecanoyllipoteichoic acid (n=24), linked, D-alanine substituted + 24 Diphosphate | cytosol | - | SPAR34_RS13070 | -
TECA5SI17: isoheptadecanoyl-lipoteichoic acid synthesis (n=24), linked, N-acetylglucosamine substituted | Isoheptadecanoyllipoteichoic acid (n=24), linked, unsubstituted + 24 UDP-N-acetyl-alpha-D-glucosamine(2-) ⇌ 24 H+ + Isoheptadecanoyllipoteichoic acid (n=24), linked, N-acetyl-D-glucosamine + 24 UDP | cytosol | 2.7.8.- | - | -
PGAMT: phosphoglucosamine mutase | D-Glucosamine 1-phosphate ⇌ D-Glucosamine 6-phosphate | cytosol | 5.4.2.10 | 760775.3.1432_3.peg | -
SGAT: Stearoyl-glycerol-3-phosphate O-acyltransferase | Glycerol 3-phosphate + Stearoyl-CoA (n-C18:0CoA) → 1-octadecanoyl-sn-glycerol 3-phosphate + CoA | cytosol | - | SPAR34_RS03330 and SPAR34_RS06835 | -
SUDPMGT: Stearoyl-UDP-glucosyltransferase monoglucosyl | 1,2-Diacyl-sn-glycerol (dioctadecanoyl, n-C18:0) + UDPglucose → H+ + Monoglucosyl-1,2 distearoylglycerol + UDP | cytosol | - | - | -
SUDPDGT: Stearoyl-UDP-glucosyltransferase diglucosyl | Monoglucosyl-1,2 distearoylglycerol + UDPglucose → Diglucosyl-1,2 distearoylglycerol + H+ + UDP | cytosol | - | - | -
TECA1S180: stearoyl-lipoteichoic acid synthesis (n=24), linked, unsubstituted | 24 CDPglycerol + Diglucosyl-1,2 distearoylglycerol ⇌ 24 CMP + 24 H+ + Stearoyllipoteichoic acid (n=24), linked, unsubstituted | cytosol | 2.7.8.12 | - | -
TECA2S180: Stearoyl-lipoteichoic acsd synthesis n=24 linked glucose substituted | Stearoyllipoteichoic acid (n=24), linked, unsubstituted + 24 UDPglucose ⇌ 24 H+ + Stearoyllipoteichoic acid (n=24), linked, glucose substituted + 24 UDP | cytosol | - | - | -
TECA3S180: Stearoyl-lipoteichoic acid synthesis n=24 unlinked D-alanine substituted | 24 D-alanine + 24 ATP + Stearoyllipoteichoic acid (n=24), linked, unsubstituted → 24 AMP + 24 H2O + 24 Diphosphate + Stearoyllipoteichoic acid (n=24), linked, D-alanine substituted | cytosol | - | SPAR34_RS13070 | -
TECA5S180: stearoyl-lipoteichoic acid synthesis (n=24), linked, N-acetylglucosamine substituted | Stearoyllipoteichoic acid (n=24), linked, unsubstituted + 24 UDP-N-acetyl-alpha-D-glucosamine(2-) ⇌ 24 H+ + Stearoyllipoteichoic acid (n=24), linked, N-acetyl-D-glucosamine + 24 UDP | cytosol | 2.7.8.- | - | -
TDG3PACT: Tetradecanoyl-CoA(myristoyl)-glycerol-3-phosphate O-acyltransferase | Glycerol 3-phosphate + Tetradecanoyl-CoA (n-C14:0CoA) ⇌ 1-tetradecanoyl-sn-glycerol 3-phosphate + CoA | cytosol | - | SPAR34_RS06835 and SPAR34_RS03330 | -
TECA1SAI17: anteisoheptadecanoyl-lipoteichoic acid synthesis (n=24), linked, unsubstituted | 24 CDPglycerol + Diglucosyl-1,2 dianteisoheptadecanoylglycerol ⇌ Anteisoheptadecanoyllipoteichoic acid (n=24), linked, unsubstituted + 24 CMP + 24 H+ | cytosol | 2.7.8.12 | - | -
TECA2SAI17: Anteisoheptadecanoyl-lipoteichoic acid synthesis n=24 linked glucose substituted | Anteisoheptadecanoyllipoteichoic acid (n=24), linked, unsubstituted + 24 UDPglucose ⇌ Anteisoheptadecanoyllipoteichoic acid (n=24), linked, glucose substituted + 24 H+ + 24 UDP | cytosol | - | - | -
TECA3SAI17: Anteisoheptadecanoyl-lipoteichoic acid synthesis n=24 unlinked D-alanine substituted | Anteisoheptadecanoyllipoteichoic acid (n=24), linked, unsubstituted + 24 D-alanine + 24 ATP → Anteisoheptadecanoyllipoteichoic acid (n=24), linked, D-alanine substituted + 24 AMP + 24 H2O + 24 Diphosphate | cytosol | - | SPAR34_RS13070 | -
TECA5SAI17: anteisoheptadecanoyl-lipoteichoic acid synthesis (n=24), linked, N-acetylglucosamine substituted | Anteisoheptadecanoyllipoteichoic acid (n=24), linked, unsubstituted + 24 UDP-N-acetyl-alpha-D-glucosamine(2-) ⇌ Anteisoheptadecanoyllipoteichoic acid (n=24), linked, N-acetyl-D-glucosamine + 24 H+ + 24 UDP | cytosol | 2.7.8.- | - | -
TECA3S140: Myristoyl-lipoteichoic acid synthesis n=24 unlinked D-alanine substituted | 24 D-alanine + 24 ATP + Myristoyllipoteichoic acid (n=24), linked, unsubstituted → 24 AMP + 24 H2O + Myristoyllipoteichoic acid (n=24), linked, D-alanine substituted + 24 Diphosphate | cytosol | - | SPAR34_RS13070 | -
TECA3S160: Palmitoyl-lipoteichoic acid synthesis n=24 unlinked D-alanine substituted | 24 D-alanine + 24 ATP + Palmitoyllipoteichoic acid (n=24), linked, unsubstituted → 24 AMP + 24 H2O + Palmitoyllipoteichoic acid (n=24), linked, D-alanine substituted + 24 Diphosphate | cytosol | - | SPAR34_RS13070 | -
TECA3SAI15: Anteisopentadecanoyl-lipoteichoic acid synthesis n=24 unlinked D-alanine substituted | Anteisopentadecanoyllipoteichoic acid (n=24), linked, unsubstituted + 24 D-alanine + 24 ATP → Anteisopentadecanoyllipoteichoic acid (n=24), linked, D-alanine substituted + 24 AMP + 24 H2O + 24 Diphosphate | cytosol | - | SPAR34_RS13070 | -
TECA3SI14: Isotetradecanoyl-lipoteichoic acid synthesis n=24 unlinked D-alanine substituted | 24 D-alanine + 24 ATP + Isotetradecanoyllipoteichoic acid (n=24), linked, unsubstituted → 24 AMP + 24 H2O + Isotetradecanoyllipoteichoic acid (n=24), linked, D-alanine substituted + 24 Diphosphate | cytosol | - | SPAR34_RS13070 | -
TECA3SI15: Isopentadecanoyl-lipoteichoic acid synthesis n=24 unlinked D-alanine substituted | 24 D-alanine + 24 ATP + Isopentadecanoyllipoteichoic acid (n=24), linked, unsubstituted → 24 AMP + 24 H2O + Isopentadecanoyllipoteichoic acid (n=24), linked, D-alanine substituted + 24 Diphosphate | cytosol | - | SPAR34_RS13070 | -
TECA3SI16: Isohexadecanoyl-lipoteichoic acid synthesis n=24 unlinked D-alanine substituted | 24 D-alanine + 24 ATP + Isohexadecanoyllipoteichoic acid (n=24), linked, unsubstituted → 24 AMP + 24 H2O + Isohexadecanoyllipoteichoic acid (n=24), linked, D-alanine substituted + 24 Diphosphate | cytosol | - | SPAR34_RS13070 | -
UAPGR: UDP-N-acetylenolpyruvoylglucosamine reductase | H+ + NADPH + UDP-N-acetyl-3-O-(1-carboxyvinyl)-D-glucosamine → NADP+ + UDP-N-acetylmuramate | cytosol | 1.1.1.158 | SPAR34_RS09225 | -
UAMAS: UDP-N-acetylmuramoyl-L-alanine synthetase | L-alanine + ATP + UDP-N-acetylmuramate → ADP + H+ + phosphate + UDP-N-acetylmuramoyl-L-alanine | cytosol | 6.3.2.8 | SPAR34_RS09805 | -
UAMAGS: UDP-N-acetylmuramoyl-L-alanyl-D-glutamate synthetase | ATP + D-Glutamate + UDP-N-acetylmuramoyl-L-alanine → ADP + H+ + phosphate + UDP-N-acetylmuramoyl-L-alanyl-D-glutamate | cytosol | 6.3.2.9 | SPAR34_RS06140 | -
UAAGDS: UDP-N-acetylmuramoyl-L-alanyl-D-glutamyl-meso-2,6-diaminopimelate synthetase | meso-2,6-Diaminoheptanedioate + ATP + UDP-N-acetylmuramoyl-L-alanyl-D-glutamate → ADP + H+ + phosphate + UDP-N-acetylmuramoyl-L-alanyl-D-gamma-glutamyl-meso-2,6-diaminopimelate | cytosol | 6.3.2.13 | - | -
UGMDDS: UDP-N-acetylmuramoyl-L-alanyl-D-glutamyl-meso-2,6-diaminopimeloyl-D-alanyl-D-alanine synthetase | D-Alanyl-D-alanine + ATP + UDP-N-acetylmuramoyl-L-alanyl-D-gamma-glutamyl-meso-2,6-diaminopimelate → ADP + H+ + phosphate + UDP-N-acetylmuramoyl-L-alanyl-D-glutamyl-meso-2,6-diaminopimeloyl-D-alanyl-D-alanine | cytosol | 6.3.2.15 | - | -
UDCPDPS: Undecaprenyl diphosphate synthase | Farnesyl diphosphate + 8 Isopentenyl diphosphate → 8 Diphosphate + Undecaprenyl diphosphate | cytosol | 2.5.1.31 | SPAR34_RS04340 | -
URFGTT | 2-Octaprenyl-6-methoxy-1,4-benzoquinone + S-Adenosyl-L-methionine → 2-Octaprenyl-3-methyl-6-methoxy-1,4-benzoquinone + S-Adenosyl-L-homocysteine + H+ | cytosol | 2.1.1.- | 760775.3.1450_13.peg | -

Genes: SPAR34_RS13085, SPAR34_RS13075, SPAR34_RS13080, SPAR34_RS13070, 760775.3.908_5_4.peg, SPAR34_RS05360, SPAR34_RS06835, SPAR34_RS03330, SPAR34_RS04635, SPAR34_RS12715, SPAR34_RS04750, SPAR34_RS12190, 760775.3.1432_3.peg, SPAR34_RS04695, SPAR34_RS06145, SPAR34_RS06140, SPAR34_RS09805, SPAR34_RS09225, SPAR34_RS05160, SPAR34_RS04340, 760775.3.1450_13.peg